One subsystem of 126385.6 (emmamglass/ProbioticsAndWomensHealth), a genome-scale metabolic model of Providencia alcalifaciens: 20 reactions and 12 genes.
The model file names no subsystems; reactions are grouped by the subsystem or pathway that their identifiers have in BiGG, VMH, KEGG or MetaCyc, so a group may be only a fragment of its pathway.
The model names genes by KEGG entries, such as pala:CO695_03210. These are probably homologs, not this organism's own genes.

- GSH + 2,3-Epoxyaflatoxin B1 <=> Aflatoxin B1exo-8,9-epoxide-GSH in the cytosol. glutathione-S-transferase (EC 2.5.1.18), encoded by pala:CO695_03210 or halc:EY643_12955 or rei:IE4771_CH02449 or non:NOS3756_48210 or pala:CO695_15770 or rbd:ALSL_1589 or pala:CO695_09780 or pala:CO695_17960 or hsi:BOX17_13615.
- 2,2-Dichlorooxirane + GSH <=> 2-(S-Glutathionyl)acetyl chloride + Cl- + H+ in the cytosol. 1,1-Dichloroethylene-Epoxide:Glutathione S-(Chloroepoxyethyl)Transferase [2-(S-Glutathionyl)Acetyl-Chloride-Forming] (EC 2.5.1.18), encoded by pala:CO695_03210 or halc:EY643_12955 or rei:IE4771_CH02449 or non:NOS3756_48210 or pala:CO695_15770 or rbd:ALSL_1589 or pala:CO695_09780 or pala:CO695_17960 or hsi:BOX17_13615.
- TCE + GSH <=> DCVG + H+ + Cl- in the cytosol. Trichloroethene:Glutathione S-(1,2-Dichlorovinyl)Transferase (EC 2.5.1.18), encoded by pala:CO695_03210 or halc:EY643_12955 or rei:IE4771_CH02449 or non:NOS3756_48210 or pala:CO695_15770 or rbd:ALSL_1589 or pala:CO695_09780 or pala:CO695_17960 or hsi:BOX17_13615.
- GSH + 2-(S-Glutathionyl)acetyl chloride <=> 2-(S-Glutathionyl)acetyl glutathione + H+ + Cl- in the cytosol. 2-(S-Glutathionyl)Acetyl-Chloride:Glutathione 2-(S-Glutathionyl)Acetyltransferase (EC 2.5.1.18), encoded by pala:CO695_03210 or halc:EY643_12955 or rei:IE4771_CH02449 or non:NOS3756_48210 or pala:CO695_15770 or rbd:ALSL_1589 or pala:CO695_09780 or pala:CO695_17960 or hsi:BOX17_13615.
- Chloroacetyl chloride + GSH <=> S-(2-Chloroacetyl)glutathione + H+ + Cl- in the cytosol. Chloroacetyl-Chloride:Glutathione S-Chloroacetyltransferase (EC 2.5.1.18), encoded by pala:CO695_03210 or halc:EY643_12955 or rei:IE4771_CH02449 or non:NOS3756_48210 or pala:CO695_15770 or rbd:ALSL_1589 or pala:CO695_09780 or pala:CO695_17960 or hsi:BOX17_13615.
- 1-Nitronaphthalene-5,6-oxide + GSH <=> 1-Nitro-5-hydroxy-6-glutathionyl-5,6-dihydronaphthalene in the cytosol. 1-Nitro-5-Hydroxy-6-Glutathionyl-5,6-Dihydronaphthalene Glutathione-Lyase (Epoxide-Forming) (EC 2.5.1.18), encoded by pala:CO695_03210 or halc:EY643_12955 or rei:IE4771_CH02449 or non:NOS3756_48210 or pala:CO695_15770 or rbd:ALSL_1589 or pala:CO695_09780 or pala:CO695_17960 or hsi:BOX17_13615.
- 1-Nitronaphthalene-7,8-oxide + GSH <=> 1-Nitro-7-hydroxy-8-glutathionyl-7,8-dihydronaphthalene in the cytosol. 1-Nitro-7-Hydroxy-8-Glutathionyl-7,8-Dihydronaphthalene Glutathione-Lyase (Epoxide-Forming) (EC 2.5.1.18), encoded by pala:CO695_03210 or halc:EY643_12955 or rei:IE4771_CH02449 or non:NOS3756_48210 or pala:CO695_15770 or rbd:ALSL_1589 or pala:CO695_09780 or pala:CO695_17960 or hsi:BOX17_13615.
- Bromobenzene-2,3-oxide + GSH <=> 2,3-Dihydro-2-S-glutathionyl-3-hydroxy bromobenzene in the cytosol. 2,3-Dihydro-2-S-Glutathionyl-3-Hydroxy Bromobenzene Glutathione-Lyase (Epoxide-Forming) (EC 2.5.1.18), encoded by pala:CO695_03210 or halc:EY643_12955 or rei:IE4771_CH02449 or non:NOS3756_48210 or pala:CO695_15770 or rbd:ALSL_1589 or pala:CO695_09780 or pala:CO695_17960 or hsi:BOX17_13615.
- Benzo[a]pyrene-cis-7,8-dihydrodiol + GSH <=> 7,8-Dihydro-7-hydroxy-8-S-glutathionyl-benzo[a]pyrene + H2O in the cytosol. 7,8-dihydro-7-hydroxy-8-S-glutathionyl-benzo[a]pyrene hydrolase (EC 2.5.1.18), encoded by pala:CO695_03210 or halc:EY643_12955 or rei:IE4771_CH02449 or non:NOS3756_48210 or pala:CO695_15770 or rbd:ALSL_1589 or pala:CO695_09780 or pala:CO695_17960 or hsi:BOX17_13615.
- (1S,2R)-Naphthalene epoxide + GSH <=> (1S)-Hydroxy-(2S)-glutathionyl-1,2-dihydronaphthalene in the cytosol. (1S)-Hydroxy-(2S)-Glutathionyl-1,2-Dihydronaphthalene Glutathione-Lyase (Epoxide-Forming) (EC 2.5.1.18), encoded by pala:CO695_03210 or halc:EY643_12955 or rei:IE4771_CH02449 or non:NOS3756_48210 or pala:CO695_15770 or rbd:ALSL_1589 or pala:CO695_09780 or pala:CO695_17960 or hsi:BOX17_13615.
- 2,2-Dichloroacetaldehyde + GSH <=> S-(2,2-Dichloro-1-hydroxy)ethyl glutathione in the cytosol. S-(2,2-Dichloro-1-Hydroxy)Ethyl-Glutathione 2,2-Dichloroacetaldehyde-Lyase (Glutathione-Forming) (EC 2.5.1.18), encoded by pala:CO695_03210 or halc:EY643_12955 or rei:IE4771_CH02449 or non:NOS3756_48210 or pala:CO695_15770 or rbd:ALSL_1589 or pala:CO695_09780 or pala:CO695_17960 or hsi:BOX17_13615.
- Benzo[a]pyrene-4,5-oxide + GSH <=> 4,5-Dihydro-4-hydroxy-5-S-glutathionyl-benzo[a]pyrene in the cytosol. 4,5-Dihydro-4-Hydroxy-5-S-Glutathionyl-Benzo[A]Pyrene Glutathione-Lyase (Epoxide-Forming) (EC 2.5.1.18), encoded by pala:CO695_03210 or halc:EY643_12955 or rei:IE4771_CH02449 or non:NOS3756_48210 or pala:CO695_15770 or rbd:ALSL_1589 or pala:CO695_09780 or pala:CO695_17960 or hsi:BOX17_13615.
- 2-Bromoacetaldehyde + GSH <=> HBr + S-(Formylmethyl)glutathione + H+ in the cytosol. 2-Bromoacetaldehyde:Glutathione S-(Formylmethyl)Transferase (EC 2.5.1.18), encoded by pala:CO695_03210 or halc:EY643_12955 or rei:IE4771_CH02449 or non:NOS3756_48210 or pala:CO695_15770 or rbd:ALSL_1589 or pala:CO695_09780 or pala:CO695_17960 or hsi:BOX17_13615.
- 1,2-Dibromoethane + GSH <=> Glutathione episulfonium ion + H+ + 2 HBr in the cytosol. 1,2-Dibromoethane:Glutathione Ethylenetransferase (EC 2.5.1.18), encoded by pala:CO695_03210 or halc:EY643_12955 or rei:IE4771_CH02449 or non:NOS3756_48210 or pala:CO695_15770 or rbd:ALSL_1589 or pala:CO695_09780 or pala:CO695_17960 or hsi:BOX17_13615.
- GSH + (1S,2R)-Naphthalene epoxide <=> (1R)-Glutathionyl-(2R)-hydroxy-1,2-dihydronaphthalene in the cytosol. (1R)-Glutathionyl-(2R)-Hydroxy-1,2-Dihydronaphthalene Glutathione-Lyase (Epoxide-Forming) (EC 2.5.1.18), encoded by pala:CO695_03210 or halc:EY643_12955 or rei:IE4771_CH02449 or non:NOS3756_48210 or pala:CO695_15770 or rbd:ALSL_1589 or pala:CO695_09780 or pala:CO695_17960 or hsi:BOX17_13615.
- Bromobenzene-3,4-oxide + GSH <=> 3,4-Dihydro-3-hydroxy-4-S-glutathionyl bromobenzene in the cytosol. 3,4-Dihydro-3-Hydroxy-4-S-Glutathionyl Bromobenzene Glutathione-Lyase (Epoxide-Forming) (EC 2.5.1.18), encoded by pala:CO695_03210 or halc:EY643_12955 or rei:IE4771_CH02449 or non:NOS3756_48210 or pala:CO695_15770 or rbd:ALSL_1589 or pala:CO695_09780 or pala:CO695_17960 or hsi:BOX17_13615.
- GSH + 1-Nitronaphthalene-5,6-oxide <=> 1-Nitro-5-glutathionyl-6-hydroxy-5,6-dihydronaphthalene in the cytosol. 1-Nitro-5-Glutathionyl-6-Hydroxy-5,6-Dihydronaphthalene Glutathione-Lyase (Epoxide-Forming) (EC 2.5.1.18), encoded by pala:CO695_03210 or halc:EY643_12955 or rei:IE4771_CH02449 or non:NOS3756_48210 or pala:CO695_15770 or rbd:ALSL_1589 or pala:CO695_09780 or pala:CO695_17960 or hsi:BOX17_13615.
- (1R,2S)-Naphthalene epoxide + GSH <=> (1R)-Hydroxy-(2R)-glutathionyl-1,2-dihydronaphthalene in the cytosol. (1R)-Hydroxy-(2R)-Glutathionyl-1,2-Dihydronaphthalene Glutathione-Lyase (Epoxide-Forming) (EC 2.5.1.18), encoded by pala:CO695_03210 or halc:EY643_12955 or rei:IE4771_CH02449 or non:NOS3756_48210 or pala:CO695_15770 or rbd:ALSL_1589 or pala:CO695_09780 or pala:CO695_17960 or hsi:BOX17_13615.
- GSH + 1-Nitronaphthalene-7,8-oxide <=> 1-Nitro-7-glutathionyl-8-hydroxy-7,8-dihydronaphthalene in the cytosol. 1-Nitro-7-Glutathionyl-8-Hydroxy-7,8-Dihydronaphthalene Glutathione-Lyase (Epoxide-Forming) (EC 2.5.1.18), encoded by pala:CO695_03210 or halc:EY643_12955 or rei:IE4771_CH02449 or non:NOS3756_48210 or pala:CO695_15770 or rbd:ALSL_1589 or pala:CO695_09780 or pala:CO695_17960 or hsi:BOX17_13615.
- Chloral hydrate + NADH + H+ <=> Trichloroethanol + H2O + NAD in the cytosol. Trichloroethanol:NAD+ oxidoreductase (EC 1.1.1.1), encoded by rpus:CFBP5875_06590 or efd:EFD32_0104 or lfu:HR49_11570.

Genes: pala:CO695_03210, halc:EY643_12955, rei:IE4771_CH02449, non:NOS3756_48210, pala:CO695_15770, rbd:ALSL_1589, pala:CO695_09780, pala:CO695_17960, hsi:BOX17_13615, rpus:CFBP5875_06590, efd:EFD32_0104, lfu:HR49_11570

Subsystem: Metabolism of xenobiotics by cytochrome P450